reconC (resendislab/Modeling_Heterogeneity_Cancer_Metabolism_MICOM): Citric acid cycle
Organism: Homo sapiens
5 reactions and 12 genes.

reaction | equation | compartment | EC | gene rule | PMID
AKGDm: 2-oxoglutarate dehydrogenase | 2-oxoglutarate(2-) + coenzyme A(4-) + NAD(1-) → CO2 + NADH(2-) + succinyl-CoA(5-) | mitochondrion | 2.3.1.61 | PDHX and DLD and DLST and OGDH | 1542694
SUCOAS1m: Succinate--CoA ligase (GDP-forming) | coenzyme A(4-) + GTP(4-) + succinate(2-) ⇌ phosphate + GDP(3-) + succinyl-CoA(5-) | mitochondrion | 6.2.1.4 | SUCLG1 and SUCLG2 | 9765291
SUCOASm: Succinate--CoA ligase (ADP-forming) | coenzyme A(4-) + ATP(4-) + succinate(2-) ⇌ ADP(3-) + phosphate + succinyl-CoA(5-) | mitochondrion | 6.2.1.5 | SUCLA2 and SUCLG1 | 9765291
SUCD1m: succinate dehydrogenase | FAD + succinate(2-) ⇌ FADH2(2-) + fumarate(2-) | mitochondrion | 1.3.99.1 | SDHA and SDHB and SDHC and SDHD | 6945861
FUMm: fumarase, mitochondrial | H2O + fumarate(2-) ⇌ (S)-malate(2-) | mitochondrion | 4.2.1.2 | FH | 16774737, 17111171, 17111172